One subsystem of Pichia pastoris GEM model (Ampholyt/ppa-yli-comparison), a genome-scale metabolic model of Komagataella pastoris: 171 reactions.

1. 2-hydroxybutyrate cotransport with proton
   H+ [extracellular space] + 2-Hydroxybutyrate [extracellular space] <-> H+ [cytosol] + 2-Hydroxybutyrate [cytosol]

2. 8-Amino-7-oxononanoate reversible transport via proton symport
   H+ [extracellular space] + 8-Amino-7-oxononanoate [extracellular space] <-> H+ [cytosol] + 8-Amino-7-oxononanoate [cytosol]

3. D-arabinose reversible transport
   D-Arabinose [extracellular space] <-> D-Arabinose [cytosol]

4. 7,8-Diaminononanoate reversible transport via proton symport
   H+ [extracellular space] + 7,8-Diaminononanoate [extracellular space] <-> H+ [cytosol] + 7,8-Diaminononanoate [cytosol]

5. potassium transport in via proton symport
   H+ [extracellular space] + potassium [extracellular space] <-> H+ [cytosol] + potassium [cytosol]

6. melibiose transport in via symport
   H+ [extracellular space] + Melibiose [extracellular space] <-> H+ [cytosol] + Melibiose [cytosol]

7. sucrose transport in via proton symport
   H+ [extracellular space] + Sucrose [extracellular space] <-> H+ [cytosol] + Sucrose [cytosol]

8. 2-methylbutyl transport (extracellular)
   2-methylbutyl acetate [cytosol] <-> 2-methylbutyl acetate [extracellular space]

9. Acetyl-CoA:alcohol O-acetyltransferase
   ethylacetate [cytosol] <-> ethylacetate [extracellular space]

10. Isoamyl acetate transport
   Isoamyl acetate [cytosol] <-> Isoamyl acetate [extracellular space]

11. isobutyl acetate transport
   isobutyl acetate [cytosol] <-> isobutyl acetate [extracellular space]

12. Phenethyl acetate transport
   Phenethyl acetate [cytosol] <-> Phenethyl acetate [extracellular space]

13. Taurine transport
   Taurine [cytosol] <-> Taurine [extracellular space]

14. 5-Aminolevulinate transport in via proton symport
   H+ [extracellular space] + 5-Aminolevulinate [extracellular space] <-> H+ [cytosol] + 5-Aminolevulinate [cytosol]

15. 4-aminobutyrate reversible transport in via proton symport
   H+ [extracellular space] + 4-Aminobutanoate [extracellular space] <-> H+ [cytosol] + 4-Aminobutanoate [cytosol]

16. citrate reversible transport via symport
   H+ [extracellular space] + Citrate [extracellular space] <-> H+ [cytosol] + Citrate [cytosol]

17. Octadecynoate (n-C18:2) transport in via uniport
   octadecadienoate [extracellular space] <-> octadecadienoate [cytosol]

18. PAP reversible uniport
   Adenosine 3',5'-bisphosphate [extracellular space] <-> Adenosine 3',5'-bisphosphate [cytosol]

19. D-alanine reversible transport via proton symport
   H+ [extracellular space] + D-Alanine [extracellular space] <-> H+ [cytosol] + D-Alanine [cytosol]

20. episterol reversible transport
   episterol [extracellular space] <-> episterol [cytosol]

21. D-phenylalanine reversible transport via proton symport
   H+ [extracellular space] + D-Phenylalanine [extracellular space] <-> H+ [cytosol] + D-Phenylalanine [cytosol]

22. acetaldehyde reversible transport
   Acetaldehyde [extracellular space] <-> Acetaldehyde [cytosol]

23. acetate reversible transport via proton symport
   H+ [extracellular space] + Acetate [extracellular space] <-> H+ [cytosol] + Acetate [cytosol]

24. acetate transporter
   Acetate [extracellular space] <-> Acetate [cytosol]

25. adenine transport in via proton symport
   H+ [extracellular space] + Adenine [extracellular space] <-> H+ [cytosol] + Adenine [cytosol]

26. adenosine transport in via proton symport
   H+ [extracellular space] + Adenosine [extracellular space] <-> H+ [cytosol] + Adenosine [cytosol]

27. L-alanine reversible transport via proton symport
   H+ [extracellular space] + L-Alanine [extracellular space] <-> H+ [cytosol] + L-Alanine [cytosol]

28. allantoate irreversible uniport
   Allantoate [extracellular space] <-> Allantoate [cytosol]

29. S-adenosyl-L-methionine transport in via proton symport
   H+ [extracellular space] + S-Adenosyl-L-methionine [extracellular space] <-> H+ [cytosol] + S-Adenosyl-L-methionine [cytosol]

30. L-arabinoase extracellular transport
   L-Arabinose [extracellular space] <-> L-Arabinose [cytosol]

31. L-arganine reversible transport via proton symport
   H+ [extracellular space] + L-Arginine [extracellular space] <-> H+ [cytosol] + L-Arginine [cytosol]

32. L-asparagine reversible transport via proton symport
   L-Asparagine [extracellular space] + H+ [extracellular space] <-> H+ [cytosol] + L-Asparagine [cytosol]

33. L-aspartate reversible transport via proton symport
   L-Aspartate [extracellular space] + H+ [extracellular space] <-> H+ [cytosol] + L-Aspartate [cytosol]

34. ATPase, cytosolic, EC 3.6.1.15, 3.6.1.3, 3.6.1.5
   H2O [cytosol] + ATP [cytosol] <-> Phosphate [cytosol] + ADP [cytosol] + H+ [extracellular space]

35. Biotin uptake
   H+ [extracellular space] + Biotin [extracellular space] <-> H+ [cytosol] + Biotin [cytosol]

36. choline transport via proton symport
   H+ [extracellular space] + Choline [extracellular space] <-> H+ [cytosol] + Choline [cytosol]

37. L-carnitine reversible transport
   Carnitine [extracellular space] <-> Carnitine [cytosol]

38. cytosine transport in via proton symport
   H+ [extracellular space] + Cytosine [extracellular space] <-> H+ [cytosol] + Cytosine [cytosol]

39. L-cysteine reversible transport via proton symport
   H+ [extracellular space] + L-Cysteine [extracellular space] <-> H+ [cytosol] + L-Cysteine [cytosol]

40. cytidine transport in via proton symport
   H+ [extracellular space] + Cytidine [extracellular space] <-> H+ [cytosol] + Cytidine [cytosol]

41. deoxyadenosine transport in via proton symport
   H+ [extracellular space] + Deoxyadenosine [extracellular space] <-> H+ [cytosol] + Deoxyadenosine [cytosol]

42. deoxycytidine transport in via proton symport
   H+ [extracellular space] + Deoxycytidine [extracellular space] <-> H+ [cytosol] + Deoxycytidine [cytosol]

43. deoxyguanosine transport in via proton symport
   H+ [extracellular space] + Deoxyguanosine [extracellular space] <-> H+ [cytosol] + Deoxyguanosine [cytosol]

44. deoxyinosine transport in via proton symport
   H+ [extracellular space] + Deoxyinosine [extracellular space] <-> H+ [cytosol] + Deoxyinosine [cytosol]

45. dTTP reversible uniport
   dTTP [extracellular space] <-> dTTP [cytosol]

46. deoxyuridine transport in via proton symport
   H+ [extracellular space] + Deoxyuridine [extracellular space] <-> H+ [cytosol] + Deoxyuridine [cytosol]

47. ergosterol reversible transport
   Ergosterol [extracellular space] <-> Ergosterol [cytosol]

48. ethanolamine transport via diffusion (extracellular)
   Ethanolamine [extracellular space] <-> Ethanolamine [cytosol]

49. D-fructose transport in via proton symport
   H+ [extracellular space] + D-Fructose [extracellular space] <-> H+ [cytosol] + D-Fructose [cytosol]

50. fumarate reversible transport via symport
   H+ [extracellular space] + Fumarate [extracellular space] <-> H+ [cytosol] + Fumarate [cytosol]

51. glycero-3-phosphocholine transport (extracellular to cytosol)
   sn-glycero-3-Phosphocholine [extracellular space] <-> sn-glycero-3-Phosphocholine [cytosol]

52. D-galactose transport in via proton symport
   H+ [extracellular space] + D-Galactose [extracellular space] <-> H+ [cytosol] + D-Galactose [cytosol]

53. D-glucosamine 6-phosphate reversible uniport
   D-Glucosamine 6-phosphate [extracellular space] <-> D-Glucosamine 6-phosphate [cytosol]

54. Glycoaldehydye reversible transport
   Glycolaldehyde [extracellular space] <-> Glycolaldehyde [cytosol]

55. glucose transport (uniport)
   D-Glucose [extracellular space] <-> D-Glucose [cytosol]

56. L-glutamine reversible transport via proton symport
   H+ [extracellular space] + L-Glutamine [extracellular space] <-> H+ [cytosol] + L-Glutamine [cytosol]

57. L-glutamate transport via proton symport, reversible
   H+ [extracellular space] + L-Glutamate [extracellular space] <-> H+ [cytosol] + L-Glutamate [cytosol]

58. glycine reversible transport via proton symport
   H+ [extracellular space] + Glycine [extracellular space] <-> H+ [cytosol] + Glycine [cytosol]

59. guanosine transport in via proton symport
   H+ [extracellular space] + Guanosine [extracellular space] <-> H+ [cytosol] + Guanosine [cytosol]

60. oxidized glutathione irreversible uniport
   Oxidized glutathione [extracellular space] <-> Oxidized glutathione [cytosol]

61. glutathione transport
   Reduced glutathione [extracellular space] <-> Reduced glutathione [cytosol]

62. guanine reversible transport via proton symport
   H+ [extracellular space] + Guanine [extracellular space] <-> H+ [cytosol] + Guanine [cytosol]

63. Hexadecanoate (n-C16:0) transport in via uniport
   Hexadecanoate [extracellular space] <-> Hexadecanoate [cytosol]

64. hexadecenoate (n-C16:1) transport in via uniport
   Hexadecenoate [extracellular space] <-> Hexadecenoate [cytosol]

65. L-histidine reversible transport via proton symport
   H+ [extracellular space] + L-Histidine [extracellular space] <-> H+ [cytosol] + L-Histidine [cytosol]

66. hypoxanthine reversible transport via proton symport
   H+ [extracellular space] + Hypoxanthine [extracellular space] <-> H+ [cytosol] + Hypoxanthine [cytosol]

67. Indoleacetaldehyde transport (extracellular)
   Indole-3-acetaldehyde [cytosol] <-> Indole-3-acetaldehyde [extracellular space]

68. L-isoleucine reversible transport via proton symport
   H+ [extracellular space] + L-Isoleucine [extracellular space] <-> H+ [cytosol] + L-Isoleucine [cytosol]

69. inosine transport in via proton symport
   H+ [extracellular space] + Inosine [extracellular space] <-> H+ [cytosol] + Inosine [cytosol]

70. inositol transport in via proton symport
   H+ [extracellular space] + myo-Inositol [extracellular space] <-> H+ [cytosol] + myo-Inositol [cytosol]

71. L-leucine reversible transport via proton symport
   H+ [extracellular space] + L-Leucine [extracellular space] <-> H+ [cytosol] + L-Leucine [cytosol]

72. L-lactate reversible transport via proton symport
   H+ [extracellular space] + L-Lactate [extracellular space] <-> H+ [cytosol] + L-Lactate [cytosol]

73. (S)-Lactate permease
   L-Lactate [extracellular space] <-> L-Lactate [cytosol]

74. L-lysine reversible transport via proton symport
   H+ [extracellular space] + L-Lysine [extracellular space] <-> H+ [cytosol] + L-Lysine [cytosol]

75. L-malate reversible transport via proton symport
   H+ [extracellular space] + L-Malate [extracellular space] <-> H+ [cytosol] + L-Malate [cytosol]

76. alpha-ketoglutarate/malate transporter
   2-Oxoglutarate [cytosol] + L-Malate [extracellular space] <-> L-Malate [cytosol] + 2-Oxoglutarate [extracellular space]

77. 2-oxoglutarate reversible transport via symport
   H+ [extracellular space] + 2-Oxoglutarate [extracellular space] <-> H+ [cytosol] + 2-Oxoglutarate [cytosol]

78. maltose transport in via proton symport
   H+ [extracellular space] + Maltose [extracellular space] <-> H+ [cytosol] + Maltose [cytosol]

79. D-mannose transport in via proton symport
   H+ [extracellular space] + D-Mannose [extracellular space] <-> H+ [cytosol] + D-Mannose [cytosol]

80. L-methionine reversible transport via proton symport
   H+ [extracellular space] + L-Methionine [extracellular space] <-> H+ [cytosol] + L-Methionine [cytosol]

81. S-methylmethionine permease
   H+ [extracellular space] + S-Methyl-L-methionine [extracellular space] <-> H+ [cytosol] + S-Methyl-L-methionine [cytosol]

82. sodium proton antiporter (H:NA is 1:1)
   H+ [extracellular space] + Sodium [cytosol] <-> H+ [cytosol] + Sodium [extracellular space]

83. nmntp
   H+ [extracellular space] + Nicotinamide D-ribonucleotide [extracellular space] <-> H+ [cytosol] + Nicotinamide D-ribonucleotide [cytosol]

84. Octadecanoate (n-C18:0) transport in via uniport
   octadecanoate [extracellular space] <-> octadecanoate [cytosol]

85. orntithine reversible transport in via proton symport
   H+ [extracellular space] + Ornithine [extracellular space] <-> H+ [cytosol] + Ornithine [cytosol]

86. L-phenylalanine reversible transport via proton symport
   H+ [extracellular space] + L-Phenylalanine [extracellular space] <-> H+ [cytosol] + L-Phenylalanine [cytosol]

87. Pantothenate reversible transport via proton symport
   H+ [extracellular space] + (R)-Pantothenate [extracellular space] <-> H+ [cytosol] + (R)-Pantothenate [cytosol]

88. L-proline reversible transport via proton symport
   H+ [extracellular space] + L-Proline [extracellular space] <-> H+ [cytosol] + L-Proline [cytosol]

89. riboflavin transport in via proton symport
   Riboflavin [extracellular space] + H+ [extracellular space] <-> H+ [cytosol] + Riboflavin [cytosol]

90. L-sorbitol transport via passive diffusion
   L-Sorbitol [extracellular space] <-> L-Sorbitol [cytosol]

91. L-serine reversible transport via proton symport
   H+ [extracellular space] + L-Serine [extracellular space] <-> H+ [cytosol] + L-Serine [cytosol]

92. L-sorbose reversible transport
   L-Sorbose [extracellular space] <-> L-Sorbose [cytosol]

93. succinate transport via proton symport
   H+ [extracellular space] + Succinate [extracellular space] <-> H+ [cytosol] + Succinate [cytosol]

94. thymidine transport in via proton symport
   H+ [extracellular space] + Thymidine [extracellular space] <-> H+ [cytosol] + Thymidine [cytosol]

95. Thiamine transport in via proton symport
   H+ [extracellular space] + Thiamine [extracellular space] <-> H+ [cytosol] + Thiamine [cytosol]

96. L-threonine reversible transport via proton symport
   H+ [extracellular space] + L-Threonine [extracellular space] <-> H+ [cytosol] + L-Threonine [cytosol]

97. thymine reversible transport via proton antiport
   H+ [extracellular space] + Thymine [cytosol] <-> H+ [cytosol] + Thymine [extracellular space]

98. trehalose transport in via proton symporter
   Trehalose [extracellular space] + H+ [extracellular space] <-> H+ [cytosol] + Trehalose [cytosol]

99. L-tryptophan reversible transport via proton symport
   H+ [extracellular space] + L-Tryptophan [extracellular space] <-> H+ [cytosol] + L-Tryptophan [cytosol]

100. L-tyrosine reversible transport via proton symport
   H+ [extracellular space] + L-Tyrosine [extracellular space] <-> H+ [cytosol] + L-Tyrosine [cytosol]

101. uracil transport in via proton symport
   H+ [extracellular space] + Uracil [extracellular space] <-> H+ [cytosol] + Uracil [cytosol]

102. uridine transport in via proton symport
   H+ [extracellular space] + Uridine [extracellular space] <-> H+ [cytosol] + Uridine [cytosol]

103. L-valine reversible transport via proton symport
   H+ [extracellular space] + L-Valine [extracellular space] <-> H+ [cytosol] + L-Valine [cytosol]

104. xanthine reversible transport
   Xanthine [extracellular space] <-> Xanthine [cytosol]

105. xanthosine transport in via proton symport
   H+ [extracellular space] + Xanthosine [extracellular space] <-> H+ [cytosol] + Xanthosine [cytosol]

106. D-xylose reversible transport
   D-Xylose [extracellular space] <-> D-Xylose [cytosol]

107. Xylitol transport via passive diffusion
   Xylitol [extracellular space] <-> Xylitol [cytosol]

108. zymosterol reversible transport
   zymosterol [extracellular space] <-> zymosterol [cytosol]

109. 2-Methylbutanal transport (extracellular)
   2-Methylbutanal [cytosol] <-> 2-Methylbutanal [extracellular space]

110. 2-methyl-1-butanol transport (extracellular)
   2-methyl-1-butanol [cytosol] <-> 2-methyl-1-butanol [extracellular space]

111. 2-methylpropanal transport (extracellular)
   2-methylpropanal [cytosol] <-> 2-methylpropanal [extracellular space]

112. 2-phenylethanol reversible transport
   2-Phenylethanol [extracellular space] <-> 2-Phenylethanol [cytosol]

113. 2-Isopropylmalate transport, diffusion
   3-Carboxy-3-hydroxy-4-methylpentanoate [cytosol] <-> 3-Carboxy-3-hydroxy-4-methylpentanoate [extracellular space]

114. 3-methylbutanal transport (extracellular)
   3-Methylbutanal [cytosol] <-> 3-Methylbutanal [extracellular space]

115. 3mop reversible trasport
   (S)-3-Methyl-2-oxopentanoate [extracellular space] <-> (S)-3-Methyl-2-oxopentanoate [cytosol]

116. 4-Aminobenzoate mitochondrial transport via diffusion
   4-Aminobenzoate [cytosol] <-> 4-Aminobenzoate [extracellular space]

117. (R,R)-butanediol transport
   BDOH [cytosol] <-> BDOH [extracellular space]

118. fecosterol reversible transport
   fecosterol [extracellular space] <-> fecosterol [cytosol]

119. glycero-3-phospho-1-inositol transport (extracellular to cytosol)
   sn-Glycero-3-phospho-1-inositol [extracellular space] <-> sn-Glycero-3-phospho-1-inositol [cytosol]

120. glyoxylate transport
   Glyoxylate [cytosol] <-> Glyoxylate [extracellular space]

121. isoamyl alcohol transport (extracellular)
   Isoamyl alcohol [cytosol] <-> Isoamyl alcohol [extracellular space]

122. isobutyl alcohol transport (extracellular)
   Isobutyl alcohol [cytosol] <-> Isobutyl alcohol [extracellular space]

123. Tryptophol transport (extracellular
   Indole-3-ethanol [cytosol] <-> Indole-3-ethanol [extracellular space]

124. lanosterol reversible transport
   Lanosterol [extracellular space] <-> Lanosterol [cytosol]

125. Nicotinic acid transport
   Nicotinate [extracellular space] <-> Nicotinate [cytosol]

126. NADP transporter
   NADP [cytosol] <-> NADP [extracellular space]

127. N,N-bisformyl-dityrosine transport (extracellular)
   N,N-bisformyl-dityrosine [cytosol] <-> N,N-bisformyl-dityrosine [extracellular space]

128. ammonia transport (efflux, cytosol to extracellular)
   Ammonium [cytosol] <-> Ammonium [extracellular space]

129. Oxaloacetate transport, EC 5.3.2.2
   Oxaloacetate [cytosol] <-> Oxaloacetate [extracellular space]

130. Phenylacetaldehyde transport (extracellular)
   Phenylacetaldehyde [cytosol] <-> Phenylacetaldehyde [extracellular space]

131. sulfite transport (efflux, cytosol to extracellular)
   Sulfite [cytosol] <-> Sulfite [extracellular space]

132. spermine transport via proton antiport irreversible
   H+ [cytosol] + Spermine [extracellular space] <-> H+ [extracellular space] + Spermine [cytosol]

133. fatty acid transport
   tetradecanoate [extracellular space] <-> tetradecanoate [cytosol]

134. sulfur diffusion
   Sulfur [extracellular space] <-> Sulfur [cytosol]

135. Nitrate permease
   Nitrate [extracellular space] <-> Nitrate [cytosol]

136. acp permease
   acyl carrier protein [extracellular space] <-> acyl carrier protein [cytosol]

137. chitin permease
   Chitin (monomer) [extracellular space] <-> Chitin (monomer) [cytosol]

138. Chitosan permease
   Chitosan [extracellular space] <-> Chitosan [cytosol]

139. (R)-Lactate permease
   D-Lactate [extracellular space] <-> D-Lactate [cytosol]

140. D-lactate transport via proton symport
   H+ [extracellular space] + D-Lactate [extracellular space] <-> H+ [cytosol] + D-Lactate [cytosol]

141. Growth
   Biomass [cytosol] <-> Biomass [extracellular space]

142. D-mannitol transport via passive diffusion
   D-Mannitol [extracellular space] <-> D-Mannitol [cytosol]

143. Methanol extracellular transport
   Methanol [cytosol] <-> Methanol [extracellular space]

144. L-arabinitol transport via passive diffusion
   L-Arabinitol [extracellular space] <-> L-Arabinitol [cytosol]

145. allantoin irreversible uniport
   Allantoin [extracellular space] <-> Allantoin [cytosol]

146. CO2 transporter via diffusion
   CO2 [extracellular space] <-> CO2 [cytosol]

147. ethanol reversible transport
   Ethanol [extracellular space] <-> Ethanol [cytosol]

148. iron (II) transport
   Fe2+ [extracellular space] <-> Fe2+ [cytosol]

149. formate transport via diffusion
   Formate [extracellular space] <-> Formate [cytosol]

150. H2O transport via diffusion
   H2O [extracellular space] <-> H2O [cytosol]

151. ammonia reversible transport
   Ammonium [extracellular space] <-> Ammonium [cytosol]

152. o2 transport (diffusion)
   Oxygen [extracellular space] <-> Oxygen [cytosol]

153. Octadecenoate (n-C18:1) transport in via uniport
   octadecenoate [extracellular space] <-> octadecenoate [cytosol]

154. phosphate reversible transport via symport
   Phosphate [extracellular space] + H+ [extracellular space] <-> H+ [cytosol] + Phosphate [cytosol]

155. D-sorbitol transport via passive diffusion
   D-Sorbitol [extracellular space] <-> D-Sorbitol [cytosol]

156. sulfate irreversible uniport
   Sulfate [extracellular space] <-> Sulfate [cytosol]

157. H+ diffusion
   H+ [extracellular space] <-> H+ [cytosol]

158. D-arabinitol transport via passive diffusion
   D-Arabitol [cytosol] <-> D-Arabitol [extracellular space]

159. FAB transport
   fab [cytosol] <-> fab [extracellular space]

160. ROL transport
   rol [cytosol] <-> rol [extracellular space]

161. L-rhamnose transport
   L-rhamnose [extracellular space] <-> L-rhamnose [cytosol]

162. pyruvate transport in via proton symport
   H+ [extracellular space] + Pyruvate [extracellular space] <-> H+ [cytosol] + Pyruvate [cytosol]

163. Pyruvate exchange, diffusion
   Pyruvate [cytosol] <-> Pyruvate [extracellular space]

164. urea reversible transport via proton symport (2 H+)
   2 H+ [extracellular space] + Urea [extracellular space] <-> 2 H+ [cytosol] + Urea [cytosol]

165. Urea transport via facilitate diffusion
   Urea [cytosol] <-> Urea [extracellular space]

166. glycerol transport via symport
   H+ [extracellular space] + Glycerol [extracellular space] <-> H+ [cytosol] + Glycerol [cytosol]

167. glycerol transport via channel
   Glycerol [cytosol] <-> Glycerol [extracellular space]

168. putrescine transport in via proton antiport, irreversible
   H+ [cytosol] + Putrescine [extracellular space] <-> H+ [extracellular space] + Putrescine [cytosol]

169. putrescine excretion (cytosol to extracellular)
   Putrescine [cytosol] <-> Putrescine [extracellular space]

170. spermidine transport in via proton antiport
   H+ [cytosol] + Spermidine [extracellular space] <-> H+ [extracellular space] + Spermidine [cytosol]

171. spermidine excretion (cytosol to extracellular)
   Spermidine [cytosol] <-> Spermidine [extracellular space]

Subsystem: Transport, Extracellular